Squalene and cholesterol synthesis in Escherichia coli EC1869
Subsystem of AGORA2 Escherichia coli EC1869, a genome-scale metabolic model of Escherichia coli EC1869, version 2.01. It holds 4 reactions and 7 genes.

1. Diphosphomevalonate Decarboxylase, Cytosol (DPMVDc)
   (R)-5-Diphosphomevalonate + ATP => ADP + CO2 + Isopentenyl diphosphate + phosphate  (cytosol)
   Genes: WP_000137640.1

2. Isopentenyl-Diphosphate D-Isomerase (IPDDI), EC 5.3.3.2
   Isopentenyl diphosphate <=> Dimethylallyl diphosphate  (cytosol)
   Genes: WP_001192814.1 or ECEC1869_RS07540

3. (2E,6E)-farnesyl-diphosphate diphosphate-lyase(alpha-farnesene-forming) (FDPDPL)
   Farnesyl diphosphate <=> alpha-Farnesene + Diphosphate  (cytosol)
   Genes: WP_001297933.1 or ECEC1869_RS10445

4. Mevalonate Kinase (ATP) Cytosol (MEVK1c)
   ATP + (R)-mevalonate => (R)-5-phosphonatomevalonate(3-) + ADP + H+  (cytosol)
   Genes: ECEC1869_RS10005 or WP_001219315.1